KBase model GCF_001189295.1: Valine, leucine and isoleucine biosynthesis
Organism: Chondromyces crocatus
4 reactions and 4 genes.
The model file names no subsystems; reactions are grouped by the subsystem or pathway that their identifiers have in BiGG, VMH, KEGG or MetaCyc, so a group may be only a fragment of its pathway.

1. 3-Isopropylmalate hydro-lyase, EC 4.2.1.33
   3-Isopropylmalate <=> H2O + 2-Isopropylmaleate  (cytosol)
   Genes: CMC5_RS01730 or CMC5_RS01730

2. 2-Isopropylmalate hydro-lyase, EC 4.2.1.33
   2-Isopropylmalate <=> H2O + 2-Isopropylmaleate  (cytosol)
   Genes: CMC5_RS01730 or CMC5_RS01730

3. 3-Isopropylmalate:NAD+ oxidoreductase, EC 1.1.1.85
   NAD + 3-Isopropylmalate <=> NADH + H+ + 2-isopropyl-3-oxosuccinate  (cytosol)
   Genes: CMC5_RS02630

4. L-Isoleucine:NAD+ oxidoreductase(deaminating), EC 1.4.1.9
   H2O + NAD + L-Isoleucine <=> NADH + NH3 + H+ + 3MOP  (cytosol)
   Genes: CMC5_RS15935 and CMC5_RS03545

Genes: CMC5_RS01730, CMC5_RS02630, CMC5_RS15935, CMC5_RS03545